1841868.3 (emmamglass/ProbioticsAndWomensHealth): Transport
Organism: Provencibacterium massiliense
42 reactions.
The model file names no subsystems; reactions are grouped by the subsystem or pathway that their identifiers have in BiGG, VMH, KEGG or MetaCyc, so a group may be only a fragment of its pathway.

- 2 H+ [extracellular] + 2 L-Leucine [extracellular] <=> 2 H+ [cytosol] + 2 L-Leucine [cytosol]. Cotransport of L-leucine and H+, no gene assigned.
- Ca2+ [extracellular] <=> Ca2+ [cytosol]. calcium (Ca+2) transport via diffusion (extracellular to periplasm), no gene assigned.
- BIOT [extracellular] <=> BIOT [cytosol]. TRANS-RXN0-240.cp, no gene assigned.
- D-mannose-6-phosphate [extracellular] + H+ [extracellular] <=> H+ [cytosol] + D-mannose-6-phosphate [cytosol]. MAN6P transport in/out via proton symport, no gene assigned.
- 2 Phosphate [extracellular] + D-mannose-6-phosphate [extracellular] <=> 2 Phosphate [cytosol] + D-mannose-6-phosphate [cytosol]. Mannose-6-phosphate transport via phosphate antiport (periplasm), no gene assigned.
- 2 L-Methionine [extracellular] + 2 H+ [extracellular] <=> 2 L-Methionine [cytosol] + 2 H+ [cytosol]. Cotransport of L-methionine and H+, no gene assigned.
- Tetrathionate [extracellular] + methymenaquinol 7 [extracellular] <=> methylmenaquinone 7 [cytosol] + 2 H2S2O3 [cytosol]. Tetrathionate Reductase, no gene assigned.
- Sulfite [extracellular] + 3 methymenaquinol 7 [extracellular] <=> 3 H2O [cytosol] + H2S [cytosol] + 3 methylmenaquinone 7 [cytosol]. Sulfite Reductase (methylmenaquinone), no gene assigned.
- Sulfite [extracellular] + H+ [extracellular] <=> H+ [cytosol] + Sulfite [cytosol]. sulfate transport exchange via proton symport, no gene assigned.
- Co2+ [extracellular] <=> Co2+ [cytosol]. cobalt (Co+2) transport via diffusion (extracellular to periplasm), no gene assigned.
- Pyridoxol [extracellular] + H2O [cytosol] + ATP [cytosol] => ADP [cytosol] + Phosphate [cytosol] + H+ [cytosol] + Pyridoxol [cytosol]. Pyridoxine active transporter, no gene assigned.
- Mn2+ [extracellular] <=> Mn2+ [cytosol]. manganese transport in via permease (no H+), no gene assigned.
- Oxaloacetate [extracellular] + H+ [extracellular] + 2 Na+ [extracellular] <=> 2 Na+ [cytosol] + CO2 [cytosol] + Pyruvate [cytosol]. Oxaloacetate Decarboxylase (na pump), no gene assigned.
- Deoxycytidine [extracellular] <=> Deoxycytidine [cytosol]. deoxycytidine transport via diffusion (extracellular to periplasm), no gene assigned.
- 2 L-Phenylalanine [extracellular] + 2 H+ [extracellular] <=> 2 L-Phenylalanine [cytosol] + 2 H+ [cytosol]. Cotransport of L-phenylalanine and H+, no gene assigned.
- H2O [extracellular] + Mg [extracellular] + ATP [cytosol] => ADP [cytosol] + Phosphate [cytosol] + H+ [cytosol] + Mg [cytosol]. Mg2+-Importing Atpase (EC 3.6.3.2, 7.2.2.m), no gene assigned.
- Citrulline [extracellular] <=> Citrulline [cytosol]. TRANS-RXN-227.cm, no gene assigned.
- L-Valine [extracellular] + H2O [extracellular] + ATP [cytosol] => ADP [cytosol] + Phosphate [cytosol] + H+ [cytosol] + L-Valine [cytosol]. Nonpolar-Amino-Acid-Transporting Atpase (EC 3.6.3.22), no gene assigned.
- 2 Cl- [extracellular] + H+ [extracellular] <=> H+ [cytosol] + 2 Cl- [cytosol]. Chloride/Proton Antiport, no gene assigned.
- 2 NADPH [cytosol] + O2 [cytosol] + 14 H+ [cytosol] => 2 H2O [extracellular] + 2 NADP [cytosol] + 12 H+ [extracellular]. Light_rxn_1, no gene assigned.
- L-Proline [extracellular] <=> L-Proline [cytosol]. L-proline transport via diffusion (extracellular to periplasm), no gene assigned.
- Thiamin [extracellular] <=> Thiamin [cytosol]. Thiamine transport via diffusion (extracellular to periplasm), no gene assigned.
- Riboflavin [extracellular] <=> Riboflavin [cytosol]. Riboflavin permease, no gene assigned.
- 3 ADP [cytosol] + 3 Phosphate [extracellular] + 14 H+ [extracellular] <=> 3 H2O [cytosol] + 3 ATP [cytosol] + 11 H+ [cytosol]. Light_rxn_2, no gene assigned.
- Nicotinamide [extracellular] <=> Nicotinamide [cytosol]. Nicotinamide Transport, no gene assigned.
- L-Tryptophan [extracellular] <=> L-Tryptophan [cytosol]. tryptophan uptake, no gene assigned.
- Folate [extracellular] <=> Folate [cytosol]. Folate Transport (Plastidial Membrane), no gene assigned.
- Citrate [extracellular] + Oxaloacetate [extracellular] + H+ [extracellular] <=> Oxaloacetate [cytosol] + H+ [cytosol] + Citrate [cytosol]. JM_Cre_733, no gene assigned.
- L-Tyrosine [extracellular] <=> L-Tyrosine [cytosol]. L-tyrosine transport via diffusion (extracellular to periplasm), no gene assigned.
- Adenosine [extracellular] <=> Adenosine [cytosol]. Trans-Rxnavi-26458.Ce.Brachyexp.Adenosine_Adenosine, no gene assigned.
- 2 H+ [extracellular] + 2 L-Histidine [extracellular] <=> 2 H+ [cytosol] + 2 L-Histidine [cytosol]. Cotransport of L-histidine and H+, no gene assigned.
- L-Glutamate [extracellular] + L-Aspartate [extracellular] <=> L-Glutamate [cytosol] + L-Aspartate [cytosol]. aspartate-glutamate peroxisomal shuttle, no gene assigned.
- H+ [extracellular] + L-Asparagine [extracellular] <=> H+ [cytosol] + L-Asparagine [cytosol]. Trans-Rxnbwi-115637.Ce.Maizeexp.Asn_Asn, no gene assigned.
- H+ [extracellular] + L-Isoleucine [extracellular] <=> H+ [cytosol] + L-Isoleucine [cytosol]. Trans-Rxnbwi-115637.Ce.Maizeexp.Ile_Ile, no gene assigned.
- 2 L-Serine [extracellular] + 2 H+ [extracellular] <=> 2 L-Serine [cytosol] + 2 H+ [cytosol]. Cotransport of L-serine and H+, no gene assigned.
- H+ [extracellular] + L-Threonine [extracellular] <=> H+ [cytosol] + L-Threonine [cytosol]. Trans-Rxnbwi-115637.Ce.Maizeexp.Thr_Thr, no gene assigned.
- 2 Glycine [extracellular] + 2 H+ [extracellular] <=> 2 Glycine [cytosol] + 2 H+ [cytosol]. Cotransport of L-glycine and H+, no gene assigned.
- 2 H+ [extracellular] + 2 L-Cysteine [extracellular] <=> 2 H+ [cytosol] + 2 L-Cysteine [cytosol]. Cotransport of L-cysteine and H+, no gene assigned.
- 2 L-Alanine [extracellular] + 2 H+ [extracellular] <=> 2 L-Alanine [cytosol] + 2 H+ [cytosol]. Cotransport of L-alanine and H+, no gene assigned.
- L-Lysine [extracellular] + H+ [extracellular] <=> L-Lysine [cytosol] + H+ [cytosol]. L-Lysine Transport Out Via Proton Antiport Reversible, no gene assigned.
- D-Glucose [extracellular] + Phosphoenolpyruvate [cytosol] => Pyruvate [cytosol] + D-glucose-6-phosphate [cytosol]. D-Glucose Transport Via Pep:Pyr Pts, no gene assigned.
- L-Arginine [extracellular] + L-Glutamine [extracellular] <=> L-Arginine [cytosol] + L-Glutamine [cytosol]. sodium independent glutamine/arginine exchange, no gene assigned.